One subsystem of OcolligataOC4 (maureencarey/paradigm), a genome-scale metabolic model of an organism or community that the file does not name: 26 reactions and 7 genes.
The model file names no subsystems; reactions are grouped by the subsystem or pathway that their identifiers have in BiGG, VMH, KEGG or MetaCyc, so a group may be only a fragment of its pathway.

1. 2-acyl-glycerophospho-glycerol acyltransferase (n-C12:0)
   2-Acyl-sn-glycero-3-phosphoglycerol (n-C12:0) + ATP + Dodecanoate (n-C12:0) => AMP + Phosphatidylglycerol (didodecanoyl, n-C12:0) + Diphosphate  (cytosol)
   Genes: M896_050830-t26_1-p1
   MetaNetX MNXR94771

2. 2-acyl-glycerophospho-glycerol acyltransferase (n-C14:1)
   2-Acyl-sn-glycero-3-phosphoglycerol (n-C14:1) + ATP + Tetradecenoate (n-C14:1) => AMP + Phosphatidylglycerol (ditetradec-7-enoyl, n-C14:1) + Diphosphate  (cytosol)
   Genes: M896_050830-t26_1-p1
   MetaNetX MNXR94773

3. 2-acyl-glycerophospho-glycerol acyltransferase (n-C18:0)
   2-Acyl-sn-glycero-3-phosphoglycerol (n-C18:0) + ATP + Octadecanoate (n-C18:0) => AMP + Phosphatidylglycerol (dioctadecanoyl, n-C18:0) + Diphosphate  (cytosol)
   Genes: M896_050830-t26_1-p1
   MetaNetX MNXR94776

4. 1-octadecanoyl-sn-glycerol 3-phosphate O-acyltransferase (n-C18:0), EC 2.3.1.51
   1-octadecanoyl-sn-glycerol 3-phosphate + Octadecanoyl-ACP (n-C18:0ACP) => Acyl carrier protein + 1,2-dioctadecanoyl-sn-glycerol 3-phosphate  (cytosol)
   Genes: M896_050240-t26_1-p1
   MetaNetX MNXR95565

5. 2-acyl-glycerophospho-ethanolamine acyltransferase (n-C14:0)
   2-Acyl-sn-glycero-3-phosphoethanolamine (n-C14:0) + ATP + Tetradecanoate (n-C14:0) => AMP + Phosphatidylethanolamine (ditetradecanoyl, n-C14:0) + Diphosphate  (cytosol)
   Genes: M896_050830-t26_1-p1
   MetaNetX MNXR94758

6. 2-acyl-glycerophospho-ethanolamine acyltransferase (n-C16:0), EC 2.3.1.40
   2-Acyl-sn-glycero-3-phosphoethanolamine (n-C16:0) + ATP + Hexadecanoate (n-C16:0) => AMP + Phosphatidylethanolamine (dihexadecanoyl, n-C16:0) + Diphosphate  (cytosol)
   Genes: M896_050830-t26_1-p1
   MetaNetX MNXR94760

7. 2-acyl-glycerophospho-glycerol acyltransferase (n-C16:1)
   2-Acyl-sn-glycero-3-phosphoglycerol (n-C16:1) + ATP + Hexadecenoate (n-C16:1) => AMP + Phosphatidylglycerol (dihexadec-9-enoyl, n-C16:1) + Diphosphate  (cytosol)
   Genes: M896_050830-t26_1-p1
   MetaNetX MNXR94775

8. Phosphoethanolamine cytidyltransferase, EC 2.7.7.14
   CTP + Ethanolamine phosphate + H+ => CDPethanolamine + Diphosphate  (cytosol)
   Genes: M896_120750-t26_1-p1
   Rhea 24595, 24594; KEGG R02038; MetaNetX MNXR102498

9. CDP-ethanolamine: diacylglycerol ethanolamine phosphotransferase (18:0/18:1(9Z))
   1,2-Diacyl-sn-glycerol (1-octadecanoyl,2-(9Z)-octadecenoyl, 18:0/18:1(9Z)) + CDPethanolamine => CMP + H+ + Phosphatidylethanolamine (18:0/18:1(9Z))  (cytosol)
   Genes: M896_120490-t26_1-p1
   MetaNetX MNXR97970

10. CDP-ethanolamine: diacylglycerol ethanolamine phosphotransferase (18:1(11Z)/18:1(9Z))
   1,2-Diacyl-sn-glycerol (1-(11Z)-octadecenoyl,2-(9Z)-octadecenoyl, 18:1(11Z)/18:1(9Z)) + CDPethanolamine => CMP + H+ + Phosphatidylethanolamine (18:1(11Z)/18:1(9Z))  (cytosol)
   Genes: M896_120490-t26_1-p1
   MetaNetX MNXR97971

11. CDP-ethanolamine: diacylglycerol ethanolamine phosphotransferase (18:1(9Z)/18:1(9Z))
   1,2-Diacyl-sn-glycerol (1,2-di-(9Z)-octadecenoyl, 18:1(9Z)/18:1(9Z)) + CDPethanolamine => CMP + H+ + Phosphatidylethanolamine (18:1(9Z)/18:1(9Z))  (cytosol)
   Genes: M896_120490-t26_1-p1
   MetaNetX MNXR97972

12. 2-acyl-glycerophospho-ethanolamine acyltransferase (n-C14:1)
   2-Acyl-sn-glycero-3-phosphoethanolamine (n-C14:1) + ATP + Tetradecenoate (n-C14:1) => AMP + Phosphatidylethanolamine (ditetradec-7-enoyl, n-C14:1) + Diphosphate  (cytosol)
   Genes: M896_050830-t26_1-p1
   MetaNetX MNXR94759

13. 2-acyl-glycerophospho-glycerol acyltransferase (n-C16:0)
   2-Acyl-sn-glycero-3-phosphoglycerol (n-C16:0) + ATP + Hexadecanoate (n-C16:0) => AMP + Phosphatidylglycerol (dihexadecanoyl, n-C16:0) + Diphosphate  (cytosol)
   Genes: M896_050830-t26_1-p1
   MetaNetX MNXR94774

14. 1-hexadec-7-enoyl-sn-glycerol 3-phosphate O-acyltransferase (n-C16:1), EC 2.3.1.51
   1-hexadec-9-enoyl-sn-glycerol 3-phosphate + Cis-hexadec-9-enoyl-[acyl-carrier protein] (n-C16:1) => Acyl carrier protein + 1,2-dihexadec-9-enoyl-sn-glycerol 3-phosphate  (cytosol)
   Genes: M896_050240-t26_1-p1
   MetaNetX MNXR95564

15. Choline phosphate cytididyltransferase, EC 2.7.7.15
   Choline phosphate + CTP + H+ => CDPcholine + Diphosphate  (cytosol)
   Genes: M896_051620-t26_1-p1
   Rhea 18999, 19000; KEGG R01890; MetaNetX MNXR96686

16. 2-acyl-glycerophospho-ethanolamine acyltransferase (n-C12:0)
   2-Acyl-sn-glycero-3-phosphoethanolamine (n-C12:0) + ATP + Dodecanoate (n-C12:0) => AMP + Phosphatidylethanolamine (didodecanoyl, n-C12:0) + Diphosphate  (cytosol)
   Genes: M896_050830-t26_1-p1
   MetaNetX MNXR94757

17. 2-acyl-glycerophospho-ethanolamine acyltransferase (n-C16:1)
   2-Acyl-sn-glycero-3-phosphoethanolamine (n-C16:1) + ATP + Hexadecenoate (n-C16:1) => AMP + Phosphatidylethanolamine (dihexadec-9enoyl, n-C16:1) + Diphosphate  (cytosol)
   Genes: M896_050830-t26_1-p1
   MetaNetX MNXR94761

18. 2-acyl-glycerophospho-ethanolamine acyltransferase (n-C18:0), EC 2.3.1.40
   2-Acyl-sn-glycero-3-phosphoethanolamine (n-C18:0) + ATP + Octadecanoate (n-C18:0) => AMP + Phosphatidylethanolamine (dioctadecanoyl, n-C18:0) + Diphosphate  (cytosol)
   Genes: M896_050830-t26_1-p1
   MetaNetX MNXR94762

19. 2-acyl-glycerophospho-ethanolamine acyltransferase (n-C18:1)
   2-Acyl-sn-glycero-3-phosphoethanolamine (n-C18:1) + ATP + Octadecenoate (n-C18:1) => AMP + Phosphatidylethanolamine (dioctadec-11-enoyl, n-C18:1) + Diphosphate  (cytosol)
   Genes: M896_050830-t26_1-p1
   MetaNetX MNXR94763

20. 2-acyl-glycerophospho-glycerol acyltransferase (n-C14:0)
   2-Acyl-sn-glycero-3-phosphoglycerol (n-C14:0) + ATP + Tetradecanoate (n-C14:0) => AMP + Phosphatidylglycerol (ditetradecanoyl, n-C14:0) + Diphosphate  (cytosol)
   Genes: M896_050830-t26_1-p1
   MetaNetX MNXR94772

21. 2-acyl-glycerophospho-glycerol acyltransferase (n-C18:1)
   2-Acyl-sn-glycero-3-phosphoglycerol (n-C18:1) + ATP + Octadecenoate (n-C18:1) => AMP + Phosphatidylglycerol (dioctadec-11-enoyl, n-C18:1) + Diphosphate  (cytosol)
   Genes: M896_050830-t26_1-p1
   MetaNetX MNXR94777

22. 1-tetradecanoyl-sn-glycerol 3-phosphate O-acyltransferase (n-C12:0), EC 2.3.1.51
   1-dodecanoyl-sn-glycerol 3-phosphate + Dodecanoyl-ACP (n-C12:0ACP) => Acyl carrier protein + 1,2-didodecanoyl-sn-glycerol 3-phosphate  (cytosol)
   Genes: M896_050240-t26_1-p1
   MetaNetX MNXR95558

23. 1-hexadecanoyl-sn-glycerol 3-phosphate O-acyltransferase (n-C16:0), EC 2.3.1.51
   1-hexadecanoyl-sn-glycerol 3-phosphate + Palmitoyl-ACP (n-C16:0ACP) => Acyl carrier protein + 1,2-dihexadecanoyl-sn-glycerol 3-phosphate  (cytosol)
   Genes: M896_050240-t26_1-p1
   MetaNetX MNXR95561

24. 1-octadec-7-enoyl-sn-glycerol 3-phosphate O-acyltransferase (n-C18:1), EC 2.3.1.51
   1-octadec-11-enoyl-sn-glycerol 3-phosphate + Cis-octadec-11-enoyl-[acyl-carrier protein] (n-C18:1) => Acyl carrier protein + 1,2-dioctadec-11-enoyl-sn-glycerol 3-phosphate  (cytosol)
   Genes: M896_050240-t26_1-p1
   MetaNetX MNXR95567

25. Glycerol 3 phosphate dehydrogenase  menaquinone 7
   Glycerol 3-phosphate + Menaquinone 7 => Dihydroxyacetone phosphate + Menaquinol 7  (cytosol)
   Genes: M896_050800-t26_1-p1
   MetaNetX MNXR99879

26. Glycerol 3 phosphate dehydrogenase  NAD, EC 1.1.1.94, 1.1.1.8
   Dihydroxyacetone phosphate + H+ + NADH => Glycerol 3-phosphate + NAD+  (cytosol)
   Genes: M896_012320-t26_1-p1
   Rhea 11095, 11092; KEGG R00842; MetaNetX MNXR99876

Genes: M896_050830-t26_1-p1, M896_050240-t26_1-p1, M896_120490-t26_1-p1, M896_050800-t26_1-p1, M896_120750-t26_1-p1, M896_051620-t26_1-p1, M896_012320-t26_1-p1

Subsystem: Glycerophospholipid metabolism